Organism: Prevotella denticola DSM 20614 = JCM 13449
Category: Metabolite Pathway / Metabolic
Propagated by homology from SMP0001898

## Summary
Cobinamide is incorporated from the extracellular space through a transport system into the cytosol. Once inside the cytosol, cobinamide interacts with ATP through a cobinamide adenosyl transferase resulting in the release of a triphosphate and an adenosylcobinamide. The latter compound is then phosphorylated through an ATP-dependent cobinamide kinase resulting in the release of ADP, a hydrogen ion and adenosyl-cobinamide phosphate. This last compound then interacts with GTP and a hydrogen ion through a cobinamide-P guanylyltransferase resulting in the release of a pyrophosphate and an adenosylcobinamide-GDP. A dimethylbenzimidazole interacts with a nicotinate D-ribonucleotide through a nicotinate-nucleotide dimethylbenzumidazole phosphoribosyltransferase resulting in the release of a nicotinate, a hydrogen ion and an alpha-ribazole 5' phosphate. The adenosylcobinamide-GDP and the alpha-ribazole 5' phosphate interact together through a cobalamin 5' phosphate synthase resulting in the release of a hydrogen ion, a GMP and Adenosylcobalamin 5'-phosphate. The latter compound then interacts with a water molecule through an adenosylcbalamin 5' phosphate phosphatase resulting in the release of a phosphate and a coenzyme B12. Likewise a cobalamin molecule can interact with ATP through a cobalamin adenosyltransferase resulting in the release of a triphosphate and a coenzyme B12

Pathway: Adenosylcobalamin Salvage from Cobinamide (SMP0454943)